Cardiolipin Biosynthesis CL(18:4(6Z,9Z,12Z,15Z)/22:5(4Z,7Z,10Z,13Z,16Z)/18:0/18:2(9Z,12Z)) (SMP0298569, PW304212)

Organism: Mus musculus
Category: Metabolite Pathway / Metabolic
Propagated by homology from PW222180

Summary:
Cardiolipin (CL) is an important component of the inner mitochondrial membrane where it constitutes about 20% of the total lipid composition. It is essential for the optimal function of numerous enzymes that are involved in mitochondrial energy metabolism (Wikipedia). Cardiolipin biosynthesis occurs mainly in the mitochondria, but there also exists an alternative synthesis route for CDP-diacylglycerol that takes place in the endoplasmic reticulum. This second route may supplement this pathway. All membrane-localized enzymes are coloured dark green in the image. First, dihydroxyacetone phosphate (or glycerone phosphate) from glycolysis is used by the cytosolic enzyme glycerol-3-phosphate dehydrogenase [NAD(+)] to synthesize sn-glycerol 3-phosphate. Second, the mitochondrial outer membrane enzyme glycerol-3-phosphate acyltransferase esterifies an acyl-group to the sn-1 position of sn-glycerol 3-phosphate to form 1-acyl-sn-glycerol 3-phosphate (lysophosphatidic acid or LPA). Third, the enzyme 1-acyl-sn-glycerol-3-phosphate acyltransferase converts LPA into phosphatidic acid (PA or 1,2-diacyl-sn-glycerol 3-phosphate) by esterifying an acyl-group to the sn-2 position of the glycerol backbone. PA is then transferred to the inner mitochondrial membrane to continue cardiolipin synthesis. Fourth, magnesium-dependent phosphatidate cytidylyltransferase catalyzes the conversion of PA into CDP-diacylglycerol. Fifth, CDP-diacylglycerol--glycerol-3-phosphate 3-phosphatidyltransferase synthesizes phosphatidylglycerophosphate (PGP). Sixth, phosphatidylglycerophosphatase and protein-tyrosine phosphatase dephosphorylates PGP to form phosphatidylglycerol (PG). Last, cardiolipin synthase catalyzes the synthesis of cardiolipin by transferring a phosphatidyl group from a second CDP-diacylglycerol to PG. It requires a divalent metal cation cofactor.

Reactions among these elements:
1. Dihydroxyacetone phosphate + NADH => Glycerol 3-phosphate + NAD; catalyst: Glycerol-3-phosphate dehydrogenase [NAD(+)], cytoplasmic (Gpd1)
2. Stearidonoyl-CoA + Glycerol 3-phosphate => Coenzyme A + LysoPA(18:4(6Z,9Z,12Z,15Z)/0:0); catalyst: Glycerol-3-phosphate acyltransferase (Gpam)
3. LysoPA(18:4(6Z,9Z,12Z,15Z)/0:0) + Osbondoyl-CoA => Coenzyme A + PA(18:4(6Z,9Z,12Z,15Z)/22:5(4Z,7Z,10Z,13Z,16Z)); catalyst: 1-Acyl-sn-glycerol-3-phosphate acyltransferase epsilon

Proteins:
Glycerol-3-phosphate dehydrogenase [NAD(+)], cytoplasmic (Gpd1, P13707); Glycerol-3-phosphate dehydrogenase [NAD(+)], cytoplasmic (Gpd1, Q5DTS5); 1-Acyl-sn-glycerol-3-phosphate acyltransferase epsilon (Agpat5, Q9D1E8); 1-acyl-sn-glycerol-3-phosphate acyltransferase epsilon (Agpat5, Q8CGN6); Phosphatidate cytidylyltransferase 2 (Cds2, Q99L43); Phosphatidate cytidylyltransferase 2 (Cds2, Q6NSU1); CDP-diacylglycerol--glycerol-3-phosphate 3-phosphatidyltransferase, mitochondrial (Pgs1, Q8BHF7); CDP-diacylglycerol--glycerol-3-phosphate 3-phosphatidyltransferase, mitochondrial (Pgs1, Q8R4R7); Phosphatidylglycerophosphatase and protein-tyrosine phosphatase 1 (Ptpmt1, Q66GT5); Phosphatidylglycerophosphatase and protein-tyrosine phosphatase 1 (Ptpmt1, Q9D622); Glycerol-3-phosphate acyltransferase; Cardiolipin synthase

Genes in the diagram:
Gpam, Crls1

Metabolites:
CDP-DG(18:0/18:2(9Z,12Z)); Coenzyme A; Cytidine monophosphate; Cytidine triphosphate; Dihydroxyacetone phosphate; Glycerol 3-phosphate; Hydrogen Ion; LysoPA(18:4(6Z,9Z,12Z,15Z)/0:0); NAD; NADH; Osbondoyl-CoA; PA(18:4(6Z,9Z,12Z,15Z)/22:5(4Z,7Z,10Z,13Z,16Z)); PG(16:0/16:0); Phosphate; Pyrophosphate; Stearidonoyl-CoA; Water

References:
PMID 3027100, PMID 3755721, PMID 3015943, PMID 1721057, PMID 16682971, PMID 16141072